One subsystem of SRR9222422.asm1 (Gibbons-Lab/2021_microbiome_course_data), a genome-scale metabolic model of an organism or community that the file does not name: 10 reactions and 10 genes.
The model file names no subsystems; reactions are grouped by the subsystem or pathway that their identifiers have in BiGG, VMH, KEGG or MetaCyc, so a group may be only a fragment of its pathway.

- Fumarate + H2O <=> L-Malate in the cytosol. Fumarase (EC 4.2.1.2), encoded by k79_31_48 or (k79_31_47 and k79_31_48).
- L-Malate + Nicotinamide adenine dinucleotide <=> H+ + Nicotinamide adenine dinucleotide - reduced + Oxaloacetate in the cytosol. Malate dehydrogenase (EC 1.1.1.299, 1.1.1.37), encoded by k79_45_33 or k79_45_73 or k79_72_94.
- Acetyl-CoA + H2O + Oxaloacetate => Citrate + Coenzyme A + H+ in the cytosol. Citrate synthase (EC 2.3.3.1, 2.3.3.16, 2.3.3.3), encoded by k79_58_37.
- Citrate <=> Isocitrate in the cytosol. Aconitate hydratase (EC 4.2.1.3), encoded by k79_58_38.
- Cis-Aconitate + H2O <=> Isocitrate in the cytosol. Aconitase (half-reaction B, Isocitrate hydro-lyase) (EC 4.2.1.3), encoded by k79_58_38.
- Isocitrate + Nicotinamide adenine dinucleotide phosphate <=> 2-Oxoglutarate + CO2 + Nicotinamide adenine dinucleotide phosphate - reduced in the cytosol. Isocitrate dehydrogenase (NADP) (EC 1.1.1.42), encoded by k79_58_39.
- 2-Oxoglutarate + Coenzyme A + Nicotinamide adenine dinucleotide => CO2 + Nicotinamide adenine dinucleotide - reduced + Succinyl-CoA in the cytosol. 2-Oxogluterate dehydrogenase (EC 1.2.1.52, 1.2.4.2, 1.8.1.4, 2.3.1.61), encoded by k79_87_173.
- ATP + Coenzyme A + Succinate <=> ADP + Phosphate + Succinyl-CoA in the cytosol. Succinyl-CoA synthetase (ADP-forming) (EC 6.2.1.5), no gene assigned.
- Citrate <=> Cis-Aconitate + H2O in the cytosol. Aconitase (half-reaction A, Citrate hydro-lyase) (EC 4.2.1.3), encoded by k79_58_38.
- Flavin adenine dinucleotide reduced + Fumarate => Flavin adenine dinucleotide oxidized + Succinate in the cytosol. Succinate dehydrogenase (EC 1.3.5.1), encoded by k79_92_13.

Subsystem: Citric Acid Cycle